Model Exported from COBRA Toolbox (hongzhonglu/yeast_GEM_multi_omics_analysis): Tyrosine metabolism
Organism: Saccharomyces cerevisiae S288C
9 reactions and 7 genes.

reaction | equation | compartment | EC | gene rule | PMID
aldehyde dehydrogenase (tryptophol, NAD) | H+ + indol-3-ylacetaldehyde + NADH => NAD + tryptophol | cytoplasm | - | ADH5 or SFA1 or ADH1 | -
aldehyde dehydrogenase (tryptophol, NAD) | H+ + indol-3-ylacetaldehyde + NADH => NAD + tryptophol | cytoplasm | - | ADH4 or ADH3 | -
tyrosine transaminase | 3-(4-hydroxyphenyl)pyruvate + L-glutamate <=> 2-oxoglutarate + L-tyrosine | cytoplasm | - | ARO8 | -
tyrosine transaminase | 3-(4-hydroxyphenyl)pyruvate + L-glutamate => 2-oxoglutarate + L-tyrosine | cytoplasm | - | AAT2 | -
acid phosphatase / phosphotransferase | H2O + O(4)-phospho-L-tyrosine => L-tyrosine + phosphate | cytoplasm | - | - | -
4-Hydroxyphenylpyruvate:oxygen oxidoreductase (hydroxylating,decarboxylating) | 3-(4-hydroxyphenyl)pyruvate + oxygen => CO2 + homogentisate | cytoplasm | - | - | -
Homogentisate:oxygen 1,2-oxidoreductase (decyclizing) | oxygen + homogentisate => H+ + 4-maleylacetoacetate | cytoplasm | - | - | -
4-Maleylacetoacetate cis-trans-isomerase | 4-maleylacetoacetate => 4-fumarylacetoacetate | cytoplasm | - | - | -
4-fumarylacetoacetate fumarylhydrolase | H2O + 4-fumarylacetoacetate => fumarate + H+ + acetoacetate | cytoplasm | - | - | -

Genes: ADH5, SFA1, ADH1, ADH4, ADH3, ARO8, AAT2